Nicotinate and nicotinamide metabolism - Bacillus subtilis subsp. subtilis BSP1
KEGG pathway bsl00760
Organism: Bacillus subtilis subsp. subtilis BSP1 (Prokaryotes > Bacteria > Bacilli > Bacillus)
Projected from a reference pathway through KEGG orthologs, so not all of it need apply to this organism.
Class: Metabolism > Metabolism of cofactors and vitamins

## NAD biosynthesis, aspartate => quinolinate => NAD (module M00115, complete in this genome)
Step 1: L-Aspartate => Iminoaspartate. L-Aspartate + Oxygen <=> Iminoaspartate + Hydrogen peroxide (R00481, EC 1.4.3.16). Catalysed by L-aspartate oxidase: A7A1_0428.
Step 2: Iminoaspartate => Quinolinate. Quinolinate + 2 H2O + Orthophosphate <=> Iminoaspartate + Glycerone phosphate (R04292, EC 2.5.1.72). Catalysed by quinolinate synthase: A7A1_0426.
Step 3: Quinolinate => Nicotinate D-ribonucleotide. Nicotinate D-ribonucleotide + Diphosphate + CO2 <=> Quinolinate + 5-Phospho-alpha-D-ribose 1-diphosphate (R03348, EC 2.4.2.19). Catalysed by nicotinate-nucleotide pyrophosphorylase (carboxylating): A7A1_0427.
Step 4: Nicotinate D-ribonucleotide <=> Deamino-NAD+. ATP + Nicotinate D-ribonucleotide <=> Diphosphate + Deamino-NAD+ (R03005, EC 2.7.7.18). Catalysed by nicotinate-nucleotide adenylyltransferase: A7A1_0865.
Step 5: Deamino-NAD+ => NAD+. ATP + Deamino-NAD+ + Ammonia <=> AMP + Diphosphate + NAD+ (R00189, EC 6.3.1.5). Catalysed by NAD+ synthase: A7A1_1885.

## Further reactions
- Succinate semialdehyde => Succinate. Succinate semialdehyde + NAD+ + H2O <=> Succinate + NADH + H+ (R00713, EC 1.2.1.16). Catalysed by succinate-semialdehyde dehydrogenase / glutarate-semialdehyde dehydrogenase: A7A1_3087.
- Succinate semialdehyde => Succinate. Succinate semialdehyde + NADP+ + H2O <=> Succinate + NADPH + H+ (R00714, EC 1.2.1.16, 1.2.1.79). Catalysed by succinate-semialdehyde dehydrogenase / glutarate-semialdehyde dehydrogenase: A7A1_3087.
- Nicotinate D-ribonucleotide <=> Nicotinate. Nicotinate D-ribonucleotide + Diphosphate + ADP + Orthophosphate <=> Nicotinate + 5-Phospho-alpha-D-ribose 1-diphosphate + ATP + H2O + H+ (R01724, EC 6.3.4.21). Catalysed by nicotinate phosphoribosyltransferase: A7A1_2287.
- Nicotinate D-ribonucleotide => Nicotinate D-ribonucleoside. Nicotinate D-ribonucleotide + H2O <=> Nicotinate D-ribonucleoside + Orthophosphate (R03346, EC 3.1.3.5). Catalysed by 2',3'-cyclic-nucleotide 2'-phosphodiesterase / 3'-nucleotidase / 5'-nucleotidase: A7A1_0633.
- Nicotinate D-ribonucleoside <=> Nicotinate. Nicotinate D-ribonucleoside + Orthophosphate <=> Nicotinate + alpha-D-Ribose 1-phosphate + H+ (R02295, EC 2.4.2.1). Catalysed by purine-nucleoside phosphorylase: A7A1_3043; purine-nucleoside phosphorylase: A7A1_2834.
- Nicotinamide D-ribonucleotide <=> NAD+. ATP + Nicotinamide D-ribonucleotide <=> Diphosphate + NAD+ (R00137, EC 2.7.7.18). Catalysed by nicotinate-nucleotide adenylyltransferase: A7A1_0865.
- NAD+ => NADP+. ATP + NAD+ <=> ADP + NADP+ (R00104, EC 2.7.1.23). Catalysed by NAD+ kinase: A7A1_0726, A7A1_0978.
- NAD+ => Nicotinamide. NAD+ + Histone N6-acetyl-L-lysine + H2O <=> Nicotinamide + Histone-L-lysine + O-Acetyl-ADP-ribose + H+ (R10633, EC 2.3.1.286). Catalysed by NAD-dependent protein deacetylase/lipoamidase: A7A1_3762.
- NAD+ => Nicotinamide. NAD+ + Protein N6-acetyl-L-lysine + H2O <=> Nicotinamide + Protein lysine + O-Acetyl-ADP-ribose + H+ (R10634, EC 2.3.1.286). Catalysed by NAD-dependent protein deacetylase/lipoamidase: A7A1_3762.
- Nicotinamide D-ribonucleotide => Nicotinamide-beta-riboside. Nicotinamide D-ribonucleotide + H2O <=> Nicotinamide-beta-riboside + Orthophosphate (R02323, EC 3.1.3.5). Catalysed by 2',3'-cyclic-nucleotide 2'-phosphodiesterase / 3'-nucleotidase / 5'-nucleotidase: A7A1_0633.
- Nicotinamide-beta-riboside <=> Nicotinamide. Nicotinamide-beta-riboside + Orthophosphate <=> Nicotinamide + alpha-D-Ribose 1-phosphate (R02294, EC 2.4.2.1). Catalysed by purine-nucleoside phosphorylase: A7A1_3043; purine-nucleoside phosphorylase: A7A1_2834.

## Compounds on the reference map, across all species
NAD+; NADP+; Pyruvate; Succinate; L-Aspartate; Glycerone phosphate; Fumarate; Nicotinamide; Propanoate; Succinate semialdehyde; Nicotinate; 4-Aminobutanoate; Nicotinamide D-ribonucleotide; Nicotine; Deamino-NAD+; 2,3-Dimethylmaleate; 6-Hydroxynicotinate; (S)-6-Hydroxynicotine; 2,5-Dihydroxypyridine; Nicotinate D-ribonucleotide; 6-Hydroxypseudooxynicotine; Maleic acid; Maleamate; Methylitaconate; 1-Methylnicotinamide; 2-Methyleneglutarate; (R)-6-Hydroxynicotine; 2,6-Dihydroxypyridine; Nicotinamide-beta-riboside; 2,3,6-Trihydroxypyridine; (2R,3S)-2,3-Dimethylmalate; Quinolinate; 6-Oxo-1,4,5,6-tetrahydronicotinate; Nicotinurate; Iminoaspartate; Nicotinate D-ribonucleoside; N1-Methyl-2-pyridone-5-carboxamide; N1-Methyl-4-pyridone-5-carboxamide; 1-Methylpyrrolinium; 2,6-Dihydroxynicotinate; 2,6-Dihydroxypseudooxynicotine; 4-Methylaminobutyrate; 2,6-Dihydroxy-N-methylmyosmine; Blue pigment; 2-Formylglutarate; (R)-Nicotine; (S)-2-(Hydroxymethyl)glutarate; N-Formylmaleamic acid; 4-Oxo-1-(3-pyridyl)-1-butanone; 3-Succinoylpyridine; 6-Hydroxy-3-succinoylpyridine; Pseudooxynicotine; 3,3'-Bipyridine-2,2',5,5',6,6'-hexol; 5-(N-Methyl-4,5-dihydro-1H-pyrrol-2-yl)pyridin-2-ol; N-Methylmyosmine

## Modules complete in this genome
- NAD biosynthesis, aspartate => quinolinate => NAD (M00115)

## Related pathways
- Citrate cycle (TCA cycle); Alanine, aspartate and glutamate metabolism; Tryptophan metabolism; Pyruvate metabolism; C5-Branched dibasic acid metabolism
